rk_A_aegypti (natJimenez/eukaryo_methods): Glycosaminoglycan biosynthesis - chondroitin sulfate / dermatan sulfate
Organism: an organism or community that the file does not name
7 reactions and 16 genes.
The model file names no subsystems; reactions are grouped by the subsystem or pathway that their identifiers have in BiGG, VMH, KEGG or MetaCyc, so a group may be only a fragment of its pathway.

1. MNXR149415, EC 2.4.2.26, 2.4.2.63
   [Protein]-L-serine + UDP-D-xylose (G10613) ⇌ G00154 + UDP (G10619)  (system)
   Genes: XP_021695603.1
   Rhea 50195 62019; KEGG R05925
   Note: Included by getKEGGModelForOrganism (using HMMs)

2. MNXR109950, EC 2.4.1.133
   G00154 + UDP-D-galactose ⇌ G00155 + UDP (G10619)  (system)
   Genes: XP_001653000.2
   Rhea 15300; KEGG R05926
   Note: Included by getKEGGModelForOrganism (using HMMs)

3. MNXR144936, EC 2.4.1.134
   G00155 + UDP-D-galactose ⇌ G00156 + UDP (G10619)  (system)
   Genes: XP_001658177.2
   Rhea 11783; KEGG R05927
   Note: Included by getKEGGModelForOrganism (using HMMs)

4. MNXR148838, EC 2.4.1.135
   G00156 + UDP-D-glucuronate ⇌ G00157 + UDP (G10619)  (system)
   Genes: XP_001659794.1
   Rhea 24171; KEGG R05928
   Note: Included by getKEGGModelForOrganism (using HMMs)

5. MNXR109951, EC 2.4.1.174
   G00157 + UDP-N-acetyl-D-galactosamine (G10611) ⇌ G00158 + UDP (G10619)  (system)
   Genes: XP_021696662.1 or XP_021696663.1 or XP_021696664.1 or XP_021696665.1 or XP_021696666.1 or XP_021696667.1
   Rhea 23467; KEGG R05929
   Note: Included by getKEGGModelForOrganism (using HMMs)

6. MNXR109953, EC 2.4.1.226
   G00158 + UDP-D-glucuronate ⇌ G00159 + UDP (G10619)  (system)
   Genes: XP_021697828.1 or XP_021695522.1 or XP_021696147.1 or XP_021696707.1 or XP_021697264.1 or XP_001660919.2
   Rhea 23431 54999; KEGG R05931
   Note: Included by getKEGGModelForOrganism (using HMMs)

7. MNXR109954, EC 2.4.1.175
   G00159 + UDP-N-acetyl-D-galactosamine (G10611) ⇌ G00160 + UDP (G10619)  (system)
   Genes: XP_021697828.1 or XP_021695522.1 or XP_021696147.1 or XP_021696707.1 or XP_021697264.1 or XP_001660919.2
   Rhea 20803; KEGG R05932
   Note: Included by getKEGGModelForOrganism (using HMMs)

Genes: XP_021695603.1, XP_001653000.2, XP_001658177.2, XP_001659794.1, XP_021696662.1, XP_021696663.1, XP_021696664.1, XP_021696665.1, XP_021696666.1, XP_021696667.1, XP_021697828.1, XP_021695522.1, XP_021696147.1, XP_021696707.1, XP_021697264.1, XP_001660919.2